One subsystem of AGORA2 Bacteroides fragilis CL03T00C08, a genome-scale metabolic model of Bacteroides fragilis CL03T00C08, version 2.01: 5 reactions.

1. 7-alpha-hydroxysteroid dehydrogenase
   Cholate + NAD+ ⇌ 3alpha,12alpha-Dihydroxy-7-oxo-5beta-cholanate + H+ + NADH  (cytosol)

2. 7-alpha hydroxysteroid dehydrogenase, NAD+ dependent, cholate specific, periplasmatic
   Cholate [periplasm] + NAD+ [cytosol] ⇌ 3alpha,12alpha-Dihydroxy-7-oxo-5beta-cholanate [periplasm] + H+ [cytosol] + NADH [cytosol]

3. 7-alpha hydroxysteroid dehydrogenase, NAD+ dependent, chenodeoxycholate specific, periplasmatic
   chenodeoxycholate [periplasm] + NAD+ [cytosol] ⇌ 7-Dehydrochenodeoxycholate [periplasm] + H+ [cytosol] + NADH [cytosol]

4. Glycodeoxycholate hydrolysis by bile salt hydrolase (EC 3.5.1.24), periplasmatic
   Glycodeoxycholic Acid + H2O → deoxycholic acid + Glycine + H+  (periplasm)

5. Taurodeoxycholate hydrolysis by bile salt hydrolase (EC 3.5.1.24), periplasmatic
   H2O + Taurodeoxycholic acid → deoxycholic acid + Taurine  (periplasm)

Subsystem: Bile acid metabolism